Cardiolipin Biosynthesis CL(22:5(7Z,10Z,13Z,16Z,19Z)/18:2(9Z,12Z)/18:2(9Z,12Z)/14:0) (SMP0705505)

Organism: Rattus norvegicus
Category: Metabolite Pathway / Metabolic
Propagated by homology from SMP02

Description:
Cardiolipin (CL) is an important component of the inner mitochondrial membrane where it constitutes about 20% of the total lipid composition. It is essential for the optimal function of numerous enzymes that are involved in mitochondrial energy metabolism (Wikipedia). Cardiolipin biosynthesis occurs mainly in the mitochondria, but there also exists an alternative synthesis route for CDP-diacylglycerol that takes place in the endoplasmic reticulum. This second route may supplement this pathway. All membrane-localized enzymes are coloured dark green in the image. First, dihydroxyacetone phosphate (or glycerone phosphate) from glycolysis is used by the cytosolic enzyme glycerol-3-phosphate dehydrogenase [NAD(+)] to synthesize sn-glycerol 3-phosphate. Second, the mitochondrial outer membrane enzyme glycerol-3-phosphate acyltransferase esterifies an acyl-group to the sn-1 position of sn-glycerol 3-phosphate to form 1-acyl-sn-glycerol 3-phosphate (lysophosphatidic acid or LPA). Third, the enzyme 1-acyl-sn-glycerol-3-phosphate acyltransferase converts LPA into phosphatidic acid (PA or 1,2-diacyl-sn-glycerol 3-phosphate) by esterifying an acyl-group to the sn-2 position of the glycerol backbone. PA is then transferred to the inner mitochondrial membrane to continue cardiolipin synthesis. Fourth, magnesium-dependent phosphatidate cytidylyltransferase catalyzes the conversion of PA into CDP-diacylglycerol. Fifth, CDP-diacylglycerol--glycerol-3-phosphate 3-phosphatidyltransferase synthesizes phosphatidylglycerophosphate (PGP). Sixth, phosphatidylglycerophosphatase and protein-tyrosine phosphatase dephosphorylates PGP to form phosphatidylglycerol (PG). Last, cardiolipin synthase catalyzes the synthesis of cardiolipin by transferring a phosphatidyl group from a second CDP-diacylglycerol to PG. It requires a divalent metal cation cofactor.

References:
PMID 15057822, PMID 22673903, PMID 15489334, PMID 15632090